One subsystem of Chlamydophila pneumoniae AR39 (ModelSEED/ProjectNotebooks), a genome-scale metabolic model of Chlamydia pneumoniae AR39: 3 reactions and 2 genes.
The model file names no subsystems; reactions are grouped by the subsystem or pathway that their identifiers have in BiGG, VMH, KEGG or MetaCyc, so a group may be only a fragment of its pathway.

reaction | equation | compartment | EC | gene rule | PMID
rxn05116 | 2-Amino-3-oxo-4-phosphonooxybutyrate + H+ -> CO2 + 3-Amino-2-oxopropyl phosphate | cytosol | - | none (spontaneous) | -
rxn05144 | D-Ribulose5-phosphate + L-Glutamine + Glyceraldehyde3-phosphate -> 3 H2O + Phosphate + L-Glutamate + Pyridoxal phosphate + 2 H+ | cytosol | - | GAP | -
D-erythrose 4-phosphate:NAD+ oxidoreductase | H2O + NAD + D-Erythrose4-phosphate <-> NADH + 4-Phosphoerythronate + 2 H+ | cytosol | 1.2.1.72 | peg_120 | -

Genes: GAP, peg_120

Subsystem: Vitamin B6 metabolism